seed:Chorismate Synthesis/Erythrose4P and Phosphoenolpyruvate to Chorismate in Escherichia coli K-12
Subsystem of Escherichia coli str. K-12 substr. MG1655 merged with RP_model_1_1 (brsynth/rptools), a genome-scale metabolic model of Escherichia coli K-12. It holds 9 reactions and 13 genes.
The model file names no subsystems; reactions are grouped by the subsystem or pathway that their identifiers have in BiGG, VMH, KEGG or MetaCyc, so a group may be only a fragment of its pathway.

reaction | equation | compartment | EC | gene rule | PMID
R2FC64CE2 | H2O + D-erythrose 4-phosphate + phosphoenolpyruvate -> 7-phospho-2-dehydro-3-deoxy-D-arabino-heptonate + phosphate | cytoplasm | 2.5.1.54 | AROF_ECOLI or AROG_ECOLI or AROH_ECOLI | -
R9D1B4549 | 7-phospho-2-dehydro-3-deoxy-D-arabino-heptonate -> 3-dehydroquinate + phosphate | cytoplasm | 4.2.3.4 | AROB_ECOLI | -
RA273BC1A | 3-dehydroquinate -> H2O + 3-dehydroshikimate | cytoplasm | 4.2.1.10 | AROD_ECOLI | -
RC9D3A194 | H(+) + NADPH + 3-dehydroshikimate <-> NADP(+) + shikimate | cytoplasm | 1.1.1.25, 1.1.1.282 | AROE_ECOLI or YDIB_ECOLI | -
R4346518 | ATP + shikimate -> H(+) + 3-phosphoshikimate + ADP | cytoplasm | 2.7.1.71 | AROK_ECOLI or AROL_ECOLI | -
R5F01904 | 3-phosphoshikimate + phosphoenolpyruvate <-> 5-O-(1-carboxyvinyl)-3-phosphoshikimate + phosphate | cytoplasm | 2.5.1.19 | AROA_ECOLI | -
RAB311DE2 | 5-O-(1-carboxyvinyl)-3-phosphoshikimate -> chorismate + phosphate | cytoplasm | 4.2.3.5 | AROC_ECOLI | -
RE7186160 | chorismate -> prephenate | cytoplasm | 5.4.99.5 | PHEA_ECOLI or TYRA_ECOLI | -
R5EDF42A7 | prephenate + NAD(+) -> NADH + CO2 + 3-(4-hydroxyphenyl)pyruvate | cytoplasm | 1.3.1.12 | TYRA_ECOLI | -